bin_134 (David-Lee86/min-com-choc): ubiquinol-6 biosynthesis from 4-aminobenzoate (yeast)
Organism: an organism or community that the file does not name
9 reactions and 5 genes.

1. p-aminobenzoate:hexaprenyldiphosphate heaxaprenyltransferase
   all-trans-hexaprenyl diphosphate + 4-aminobenzoate => 3-all trans-hexaprenyl-4-aminobenzoate + diphosphate  (cytosol)
   Genes: bin_134_contig353_3683_4699_+

2. RXN-14292
   3-all trans-hexaprenyl-4-aminobenzoate + 2 a reduced ferredoxin [iron-sulfur] cluster + dioxygen + 2 H+ => 3-all trans-hexaprenyl-4-amino-5-hydroxybenzoate + 2 an oxidized ferredoxin [iron-sulfur] cluster + H2O  (cytosol)

3. RXN-20171
   3-all trans-hexaprenyl-4-amino-5-hydroxybenzoate + dioxygen + 4 a reduced ferredoxin [iron-sulfur] cluster + 5 H+ => 3-all trans-hexaprenyl-4,5-dihydroxybenzoate + 4 an oxidized ferredoxin [iron-sulfur] cluster + H2O + ammonium  (cytosol)

4. hexaprenyldihydroxybenzoate methyltransferase
   S-adenosyl-L-methionine + 3-all trans-hexaprenyl-4,5-dihydroxybenzoate => 3-all trans-hexaprenyl-4-hydroxy-5-methoxybenzoate + S-adenosyl-L-homocysteine + H+  (cytosol)
   Genes: bin_134_contig403_3443_4351_+

5. rxn04680
   H+ + 3-all trans-hexaprenyl-4-hydroxy-5-methoxybenzoate => 2-all trans-hexaprenyl-6-methoxyphenol + CO2  (cytosol)

6. RXN3O-12
   2-all trans-hexaprenyl-6-methoxyphenol + dioxygen + NADPH + H+ => 2-all trans-hexaprenyl-6-methoxyhydroquinone + H2O + NADP+  (cytosol)

7. RXN3O-54
   S-adenosyl-L-methionine + 2-all trans-hexaprenyl-6-methoxyhydroquinone => H+ + 2-all-trans-hexaprenyl-6-methoxy-3-methyl-1,4-benzoquinol + S-adenosyl-L-homocysteine  (cytosol)
   Genes: (bin_134_contig288_2760_2888_-) or (bin_134_contig288_2487_2636_-) or (bin_134_contig288_1948_2448_-)

8. RXN3O-75
   2-all-trans-hexaprenyl-6-methoxy-3-methyl-1,4-benzoquinol + dioxygen + a reduced two electron carrier => 3-demethylubiquinol-6 + H2O + an oxidized electron carrier  (cytosol)

9. 3-demethylubiquinol-6 3-O-methyltransferase
   S-adenosyl-L-methionine + 3-demethylubiquinol-6 => H+ + ubiquinol-6 + S-adenosyl-L-homocysteine  (cytosol)
   Genes: bin_134_contig403_3443_4351_+